Nucleotide salvage pathway in Streptococcus agalactiae STIR CD 14
Subsystem of AGORA2 Streptococcus agalactiae STIR CD 14, a genome-scale metabolic model of Streptococcus agalactiae STIR CD 14, version 2.01. It holds 4 reactions and 8 genes.

reaction | equation | compartment | EC | gene rule | PMID
ADPT: Adenine Phosphoribosyltransferase | Adenine + 5-Phospho-alpha-D-ribose 1-diphosphate → AMP + Diphosphate | cytosol | 2.4.2.7, 2.4.2.8 | SAG0124_RS118835 or QOR44_RS06015 | -
GUAPRT: Guanine Phosphoribosyltransferase | Guanine + 5-Phospho-alpha-D-ribose 1-diphosphate → GMP + Diphosphate | cytosol | 2.4.2.22, 2.4.2.7, 2.4.2.8 | SAG0124_RS119980 or hpt | -
HXPRT: Hypoxanthine Phosphoribosyltransferase (Hypoxanthine) | Hypoxanthine + 5-Phospho-alpha-D-ribose 1-diphosphate → IMP + Diphosphate | cytosol | 2.4.2.8 | SAG0124_RS119980 or hpt | -
UPPRT: uracil phosphoribosyltransferase | 5-Phospho-alpha-D-ribose 1-diphosphate + uracil → Diphosphate + UMP | cytosol | 2.4.2.9 | SAG0124_RS111500 and (SAG0124_RS112485 or QOR44_RS02145 or SAG0124_RS111500 or upp) | -

Genes: SAG0124_RS118835, QOR44_RS06015, SAG0124_RS119980, hpt, SAG0124_RS111500, SAG0124_RS112485, QOR44_RS02145, upp